lactate fermentation to acetate, CO2 and hydrogen (Desulfovibrionales) in an organism or community that the file does not name
Subsystem of SGB_021 (petemeng/metagenomics-best-practices), a genome-scale metabolic model of an organism or community that the file does not name. It holds 5 reactions and 6 genes.

1. (S)-Lactate:ferricytochrome-c 2-oxidoreductase (rxn00145_c0), EC 1.1.2.3
   2 Cytochrome c3+ + L-Lactate => 2 H+ + Pyruvate + 2 Cytochrome c2+  (cytosol)
   Genes: SGB_021__k141_39540_17 or SGB_021__k141_39540_18

2. (R)-Lactate:ferricytochrome-c-553 2-oxidoreductase (rxn15020_c0), EC 1.1.2.5
   D-Lactate + 2 Ferricytochrome c-553 <=> Pyruvate + 2 Ferrocytochrome c-553  (cytosol)
   Genes: SGB_021__k141_52569_4

3. acetyl-CoA:phosphate acetyltransferase (rxn00173_c0), EC 2.3.1.8
   Phosphate + Acetyl-CoA <=> CoA + Acetylphosphate  (cytosol)
   Genes: SGB_021__k141_1773_7

4. ATP:acetate phosphotransferase (rxn00225_c0), EC 2.7.2.1
   ATP + Acetate <=> ADP + Acetylphosphate  (cytosol)
   Genes: SGB_021__k141_1773_8 or SGB_021__k141_53581_1

5. ATP:propanoate phosphotransferase (rxn00985_c0), EC 2.7.2.15, 2.7.2.1
   ATP + Propionate <=> ADP + Propionyl phosphate  (cytosol)
   Genes: SGB_021__k141_1773_8 or SGB_021__k141_53581_1